ecoli_k12_genome (kshitijtandon/fisabio-gapseq-workshop): GDP-glucose biosynthesis
Organism: an organism or community that the file does not name
8 reactions and 4 genes.

- D-Glucose + ATP → H+ + ADP + D-glucose-6-phosphate in the cytosol. ATP:D-glucose 6-phosphotransferase (EC 2.7.1.1, 2.7.1.2), encoded by NP_414928.2 or NP_415637.1.
- Glucose-1-phosphate ⇌ D-glucose-6-phosphate in the cytosol. alpha-D-Glucose 1-phosphate 1,6-phosphomutase (EC 5.4.2.2, 2.7.5.1), encoded by NP_416552.1.
- Ribose 1-phosphate ⇌ ribose-5-phosphate in the cytosol. D-Ribose 1,5-phosphomutase (EC 5.4.2.7, 2.7.5.6), encoded by NP_416552.1 or NP_418800.1.
- beta-D-Glucose + ATP → H+ + ADP + beta-D-Glucose 6-phosphate in the cytosol. ATP:beta-D-glucose 6-phosphotransferase (EC 2.7.1.1, 2.7.1.2), encoded by NP_414928.2 or NP_415637.1.
- Glucose-1-phosphate ⇌ beta-D-Glucose 6-phosphate in the cytosol. alpha-D-glucose 1,6-phosphomutase (EC 5.4.2.2, 2.7.5.1), encoded by NP_416552.1.
- alpha-D-Hexose 1-phosphate ⇌ alpha-D-Hexose 6-phosphate in the cytosol. alpha-D-Hexose 1-phosphate 1,6-phosphomutase (EC 5.4.2.2, 2.7.5.1), encoded by NP_416552.1.
- Ribose 1-phosphate ⇌ alpha-D-Ribose 5-phosphate in the cytosol. D-Ribose 1,5-phosphomutase (EC 5.4.2.7, 2.7.5.6), encoded by NP_416552.1 or NP_418800.1.
- ATP + ALPHA-D-GLUCOSE → H+ + ADP + 6-O-phosphonato-alpha-D-glucopyranose in the cytosol. ATP:alpha-D-glucose 6-phosphotransferase (EC 2.7.1.1, 2.7.1.2), encoded by NP_414928.2 or NP_415637.1.

Genes: NP_414928.2, NP_415637.1, NP_416552.1, NP_418800.1